Shewanella oneidensis MR-1 SEED model (ModelSEED/ProjectNotebooks): Inositol catabolism
Organism: Shewanella oneidensis
3 reactions and 2 genes.

reaction | equation | compartment | EC | gene rule | PMID
rxn00883: 1D-myo-Inositol 3-phosphate phosphahydrolase | H2O + Inositol 3-phosphate => Phosphate + H+ + L-Inositol | cytosol | 3.1.3.25 | peg.2051 | -
rxn00501: 3-Oxopropanoate:NAD+ oxidoreductase (decarboxylating, | NAD + CoA + 3-Oxopropanoate <=> NADH + CO2 + Acetyl-CoA | cytosol | 1.2.1.18 | peg.1543 | -
rxn00882: myo-Inositol 4-phosphate phosphahydrolase | H2O + Inositol 4-phosphate => Phosphate + H+ + L-Inositol | cytosol | 3.1.3.25 | peg.2051 | -

Genes: peg.2051, peg.1543